Pathway: Two-component system - Flavobacterium sp. WV_118_3
KEGG pathway flr02020
Organism: Flavobacterium sp. WV_118_3 (Prokaryotes > Bacteria > Bacteroidota > Flavobacterium)
Projected from a reference pathway through KEGG orthologs, so not all of it need apply to this organism.
Only part of this genome's gene assignments is listed here.
Class: Environmental Information Processing > Signal transduction

Two-component signal transduction systems enable bacteria to sense, respond, and adapt to changes in their environment or in their intracellular state. Each two-component system consists of a sensor protein-histidine kinase (HK) and a response regulator (RR). In the prototypical two-component pathway, the sensor HK phosphorylates its own conserved His residue in response to a signal(s) in the environment. Subsequently, the phosphoryl group of HK is transferred onto a specific Asp residue on the RR. The activated RR can then effect changes in cellular physiology, often by regulating gene expression. Two-component pathways thus often enable cells to sense and respond to stimuli by inducing changes in transcription.

[Genes]
ABFU83_04985: CcoQ/FixQ family Cbb3-type cytochrome c oxidase assembly chaperone [K00407]
kdpA (ABFU83_09745): potassium-transporting ATPase potassium-binding subunit [K01546]
kdpB (ABFU83_09750): potassium-transporting ATPase ATP-binding subunit [K01547; EC 7.2.2.6]
ABFU83_01335: polysaccharide biosynthesis/export family protein [K01991]
dnaA (ABFU83_11525): chromosomal replication initiator protein [K02313]
rpoN (ABFU83_13495): RNA polymerase sigma-54 factor [K03092]
uraH (ABFU83_17665): 5-hydroxyisourate hydrolase [K07127; EC 3.5.2.17]
ABFU83_04630: TolC family protein [K12340]
ABFU83_12330: TolC family protein [K12340]
